Model Exported from COBRA Toolbox (emilpaulitz/PCM): Glucosinolate biosynthesis
Organism: an organism or community that the file does not name
6 reactions and 1 gene.

- alpha-Ketoglutarate, 2-Oxoglutarate + L-Leucine + 0.0860859 prot_G00695 => Glutamate + 4-Methyl-2-oxopentanoate in the chloroplast. L-Leucine:2-oxoglutarate aminotransferase (EC 2.6.1.42), encoded by ATIshikawa_3G45110.
- Glutamate + 4-Methyl-2-oxopentanoate + 0.148806 prot_G00695 => alpha-Ketoglutarate, 2-Oxoglutarate + L-Leucine in the chloroplast. L-Leucine:2-oxoglutarate aminotransferase (reversible) (EC 2.6.1.42), encoded by ATIshikawa_3G45110.
- alpha-Ketoglutarate, 2-Oxoglutarate + L-Valine + 0.0846861 prot_G00695 => Glutamate + 3-Methyl-2-oxobutanoate in the chloroplast. L-Valine:2-oxoglutarate aminotransferase (EC 2.6.1.42), encoded by ATIshikawa_3G45110.
- Glutamate + 3-Methyl-2-oxobutanoate + 0.0598643 prot_G00695 => alpha-Ketoglutarate, 2-Oxoglutarate + L-Valine in the chloroplast. L-Valine:2-oxoglutarate aminotransferase (reversible) (EC 2.6.1.42), encoded by ATIshikawa_3G45110.
- alpha-Ketoglutarate, 2-Oxoglutarate + H+, proton + L-Isoleucine + 0.0598643 prot_G00695 => Glutamate + (S)-3-Methyl-2-oxopentanoic acid in the chloroplast. L-Isoleucine:2-oxoglutarate aminotransferase (EC 2.6.1.42), encoded by ATIshikawa_3G45110.
- Glutamate + (S)-3-Methyl-2-oxopentanoic acid + 0.0598643 prot_G00695 => alpha-Ketoglutarate, 2-Oxoglutarate + H+, proton + L-Isoleucine in the chloroplast. L-Isoleucine:2-oxoglutarate aminotransferase (reversible) (EC 2.6.1.42), encoded by ATIshikawa_3G45110.